Phenylalanine metabolism - Helicobacter pylori XZ274
KEGG pathway hey00360
Organism: Helicobacter pylori XZ274 (Prokaryotes > Bacteria > Campylobacterota > Helicobacter)
Projected from a reference pathway through KEGG orthologs, so not all of it need apply to this organism.
Class: Metabolism > Amino acid metabolism

Reactions
Phenylpyruvate <=> L-Phenylalanine. L-Phenylalanine + 2-Oxoglutarate <=> Phenylpyruvate + L-Glutamate (R00694, EC 2.6.1.1). Catalysed by aspartate aminotransferase: MWE_0835.
D-Phenylalanine => Phenylpyruvate. D-Phenylalanine + H2O + Quinone <=> Phenylpyruvate + Ammonia + Hydroquinone (R01374, EC 1.4.5.1). Catalysed by D-amino-acid dehydrogenase: dadA (MWE_1100).
2-Phenylacetamide => Phenylacetic acid. 2-Phenylacetamide + H2O <=> Phenylacetic acid + Ammonia (R02540, EC 3.5.1.4). Catalysed by amidase: amiE (MWE_0374).
